Complete_Halomonas (EnuhBlaise/Halomonas-elongata-Genome-Scale-Model): Transport, extracellular
Organism: an organism or community that the file does not name
44 reactions and 50 genes.
The model file names no subsystems; reactions are grouped by the subsystem or pathway that their identifiers have in BiGG, VMH, KEGG or MetaCyc, so a group may be only a fragment of its pathway.

1. Acetoacetate transport via proton symport
   Acetoacetate [extracellular space] + H+ [extracellular space] <-> Acetoacetate [cytosol] + H+ [cytosol]
   Genes: fig_6666666_879901_peg_3309

2. Acetaldehyde reversible transport
   Acetaldehyde [extracellular space] <-> Acetaldehyde [cytosol]
   Genes: none (spontaneous)

3. N-acetyl-D-mannosamine transport via PTS
   Phosphoenolpyruvate [cytosol] + N-Acetyl-D-mannosamine [extracellular space] -> N-Acetyl-D-mannosamine 6-phosphate [cytosol] + Pyruvate [cytosol]
   Genes: fig_6666666_879901_peg_1610

4. L alanine reversible transport via proton symport
   L-Alanine [extracellular space] + H+ [extracellular space] <-> L-Alanine [cytosol] + H+ [cytosol]
   Genes: fig_6666666_879901_peg_2375 or fig_6666666_879901_peg_2874 or fig_6666666_879901_peg_2906

5. Alanine-Sodium symporter
   L-Alanine [extracellular space] + Sodium [extracellular space] -> L-Alanine [cytosol] + Sodium [cytosol]
   Genes: fig_6666666_879901_peg_2874

6. L arganine reversible transport via proton symport
   L-Arginine [extracellular space] + H+ [extracellular space] -> L-Arginine [cytosol] + H+ [cytosol]
   Genes: fig_6666666_879901_peg_1240

7. Aspartate transport via proton symport (2 H)
   L-Aspartate [extracellular space] + 2 H+ [extracellular space] -> L-Aspartate [cytosol] + 2 H+ [cytosol]
   Genes: fig_6666666_879901_peg_1130

8. Butyrate transport via proton symport, reversible
   Butyrate (n-C4:0) [extracellular space] + H+ [extracellular space] <-> Butyrate (n-C4:0) [cytosol] + H+ [cytosol]
   Genes: fig_6666666_879901_peg_3309

9. Lysine/Cadaverine antiporter
   1,5-Diaminopentane [cytosol] + H+ [extracellular space] + L-Lysine [extracellular space] -> H+ [cytosol] + L-Lysine [cytosol] + 1,5-Diaminopentane [extracellular space]
   Genes: fig_6666666_879901_peg_839

10. Choline transport via proton symport
   Choline [extracellular space] + H+ [extracellular space] <-> Choline [cytosol] + H+ [cytosol]
   Genes: fig_6666666_879901_peg_787

11. CO2 transporter via diffusion
   CO2 [extracellular space] <-> CO2 [cytosol]
   Genes: none (spontaneous)

12. Deoxyadenosine transport in via proton symport
   Deoxyadenosine [extracellular space] + H+ [extracellular space] -> Deoxyadenosine [cytosol] + H+ [cytosol]
   Genes: fig_6666666_879901_peg_2214

13. Deoxycytidine transport in via proton symport
   Deoxycytidine [extracellular space] + H+ [extracellular space] -> Deoxycytidine [cytosol] + H+ [cytosol]
   Genes: fig_6666666_879901_peg_2214

14. Deoxyribose transport via ABC system
   ATP [cytosol] + H2O [cytosol] + Deoxyribose [extracellular space] -> ADP [cytosol] + H+ [cytosol] + Phosphate [cytosol] + Deoxyribose [cytosol]
   Genes: fig_6666666_879901_peg_1807 and fig_6666666_879901_peg_1808 and fig_6666666_879901_peg_2949 and fig_6666666_879901_peg_3110

15. Deoxyuridine transport in via proton symport
   Deoxyuridine [extracellular space] + H+ [extracellular space] -> Deoxyuridine [cytosol] + H+ [cytosol]
   Genes: fig_6666666_879901_peg_2214

16. Ethanolamine transport via diffusion  extracellular
   Ethanolamine [extracellular space] <-> Ethanolamine [cytosol]

17. Fructose transport via PEP:Pyr PTS (f6p generating)
   Phosphoenolpyruvate [cytosol] + D-Fructose [extracellular space] -> D-Fructose 6-phosphate [cytosol] + Pyruvate [cytosol]
   Genes: fig_6666666_879901_peg_1610

18. L-fucose transport via proton symport
   L-Fucose [extracellular space] + H+ [extracellular space] <-> L-Fucose [cytosol] + H+ [cytosol]
   Genes: fig_6666666_879901_peg_3107

19. Fumarate transport via proton symport (2 H)
   Fumarate [extracellular space] + 2 H+ [extracellular space] -> Fumarate [cytosol] + 2 H+ [cytosol]
   Genes: fig_6666666_879901_peg_1130

20. D-glucose transport in via proton symport
   D-Glucose [extracellular space] + H+ [extracellular space] -> D-Glucose [cytosol] + H+ [cytosol]
   Genes: fig_6666666_879901_peg_2087

21. Glycine reversible transport via proton symport
   Glycine [extracellular space] + H+ [extracellular space] <-> Glycine [cytosol] + H+ [cytosol]
   Genes: fig_6666666_879901_peg_2375 or fig_6666666_879901_peg_2874

22. Guanine reversible transport via proton symport
   Guanine [extracellular space] + H+ [extracellular space] -> Guanine [cytosol] + H+ [cytosol]
   Genes: fig_6666666_879901_peg_356

23. H2O transport via diffusion
   H2O [extracellular space] <-> H2O [cytosol]
   Genes: fig_6666666_879901_peg_1365 (can also be spontaneous)

24. H2St
   Hydrogen sulfide [extracellular space] <-> Hydrogen sulfide [cytosol]
   Genes: none (spontaneous)

25. Hypoxanthine reversible transport via proton symport
   H+ [extracellular space] + Hypoxanthine [extracellular space] -> H+ [cytosol] + Hypoxanthine [cytosol]
   Genes: fig_6666666_879901_peg_356

26. Potassium reversible transport  via proton symport
   H+ [extracellular space] + Potassium [extracellular space] -> H+ [cytosol] + Potassium [cytosol]
   Genes: fig_6666666_879901_peg_1347 or fig_6666666_879901_peg_1436 or fig_6666666_879901_peg_571

27. Malate transport via proton symport (2 H)
   2 H+ [extracellular space] + L-Malate [extracellular space] -> 2 H+ [cytosol] + L-Malate [cytosol]
   Genes: fig_6666666_879901_peg_1130

28. Maltopentaose transport via ABC system
   ATP [cytosol] + H2O [cytosol] + Maltopentaose [extracellular space] -> ADP [cytosol] + H+ [cytosol] + Maltopentaose [cytosol] + Phosphate [cytosol]
   Genes: fig_6666666_879901_peg_2642 and fig_6666666_879901_peg_2643 and fig_6666666_879901_peg_2644 and fig_6666666_879901_peg_2645 and fig_6666666_879901_peg_2647

29. Maltotetraose transport via ABC system, EC 3.6.3
   ATP [cytosol] + H2O [cytosol] + Maltotetraose [extracellular space] -> ADP [cytosol] + H+ [cytosol] + Maltotetraose [cytosol] + Phosphate [cytosol]
   Genes: fig_6666666_879901_peg_2642 and fig_6666666_879901_peg_2643 and fig_6666666_879901_peg_2644 and fig_6666666_879901_peg_2645 and fig_6666666_879901_peg_2647

30. Sodium proton antiporter  HNA is 11
   Sodium [cytosol] + H+ [extracellular space] -> H+ [cytosol] + Sodium [extracellular space]
   Genes: fig_6666666_879901_peg_1783 or fig_6666666_879901_peg_1787 or fig_6666666_879901_peg_1789 or fig_6666666_879901_peg_1790 or fig_6666666_879901_peg_1791 or fig_6666666_879901_peg_1792 or fig_6666666_879901_peg_1794 or fig_6666666_879901_peg_2244 or fig_6666666_879901_peg_2566 or (fig_6666666_879901_peg_1782 and fig_6666666_879901_peg_1787) or (fig_6666666_879901_peg_1786 and fig_6666666_879901_peg_1787) or (fig_6666666_879901_peg_1787 and fig_6666666_879901_peg_1789) or (fig_6666666_879901_peg_1787 and fig_6666666_879901_peg_1792) or (fig_6666666_879901_peg_1782 and fig_6666666_879901_peg_1786 and fig_6666666_879901_peg_1787) or (fig_6666666_879901_peg_1782 and fig_6666666_879901_peg_1787 and fig_6666666_879901_peg_1789) or (fig_6666666_879901_peg_1782 and fig_6666666_879901_peg_1787 and fig_6666666_879901_peg_1792) or (fig_6666666_879901_peg_1786 and fig_6666666_879901_peg_1787 and fig_6666666_879901_peg_1789) or (fig_6666666_879901_peg_1786 and fig_6666666_879901_peg_1787 and fig_6666666_879901_peg_1792) or (fig_6666666_879901_peg_1787 and fig_6666666_879901_peg_1789 and fig_6666666_879901_peg_1792) or (fig_6666666_879901_peg_1782 and fig_6666666_879901_peg_1786 and fig_6666666_879901_peg_1787 and fig_6666666_879901_peg_1789) or (fig_6666666_879901_peg_1782 and fig_6666666_879901_peg_1786 and fig_6666666_879901_peg_1787 and fig_6666666_879901_peg_1792) or (fig_6666666_879901_peg_1782 and fig_6666666_879901_peg_1787 and fig_6666666_879901_peg_1789 and fig_6666666_879901_peg_1792) or (fig_6666666_879901_peg_1786 and fig_6666666_879901_peg_1787 and fig_6666666_879901_peg_1789 and fig_6666666_879901_peg_1792) or (fig_6666666_879901_peg_1782 and fig_6666666_879901_peg_1786 and fig_6666666_879901_peg_1787 and fig_6666666_879901_peg_1789 and fig_6666666_879901_peg_1792)

31. Sodium proton antiporter (H:NA is 1.5)
   2 Sodium [cytosol] + 3 H+ [extracellular space] -> 3 H+ [cytosol] + 2 Sodium [extracellular space]
   Genes: fig_6666666_879901_peg_2693 or fig_6666666_879901_peg_352

32. Ammonia reversible transport
   Ammonium [extracellular space] <-> Ammonium [cytosol]
   Genes: fig_6666666_879901_peg_3017 (can also be spontaneous)

33. O2 transport  diffusion
   O2 [extracellular space] <-> O2 [cytosol]
   Genes: none (spontaneous)

34. Phosphate reversible transport via symport
   H+ [extracellular space] + Phosphate [extracellular space] <-> H+ [cytosol] + Phosphate [cytosol]
   Genes: fig_6666666_879901_peg_1153

35. Pantothenate sodium symporter
   Sodium [extracellular space] + (R)-Pantothenate [extracellular space] <-> Sodium [cytosol] + (R)-Pantothenate [cytosol]
   Genes: fig_6666666_879901_peg_872

36. L proline reversible transport via proton symport
   H+ [extracellular space] + L-Proline [extracellular space] <-> H+ [cytosol] + L-Proline [cytosol]
   Genes: fig_6666666_879901_peg_1250 or fig_6666666_879901_peg_2564 or fig_6666666_879901_peg_920 or fig_6666666_879901_peg_976

37. Na+/Proline-L symporter
   Sodium [extracellular space] + L-Proline [extracellular space] -> Sodium [cytosol] + L-Proline [cytosol]
   Genes: fig_6666666_879901_peg_1250 or fig_6666666_879901_peg_2094 or fig_6666666_879901_peg_2564

38. L-serine via sodium symport
   Sodium [extracellular space] + L-Serine [extracellular space] -> Sodium [cytosol] + L-Serine [cytosol]
   Genes: fig_6666666_879901_peg_2086

39. SO4t4 2
   2 Sodium [extracellular space] + Sulfate [extracellular space] -> 2 Sodium [cytosol] + Sulfate [cytosol]
   Genes: fig_6666666_879901_peg_3744

40. Succinate transport via proton symport (2 H)
   2 H+ [extracellular space] + Succinate [extracellular space] -> 2 H+ [cytosol] + Succinate [cytosol]
   Genes: fig_6666666_879901_peg_1130

41. Succinate transport via proton symport
   H+ [extracellular space] + Succinate [extracellular space] <-> H+ [cytosol] + Succinate [cytosol]
   Genes: fig_6666666_879901_peg_1130

42. L-threonine  via sodium symport
   Sodium [extracellular space] + L-Threonine [extracellular space] -> Sodium [cytosol] + L-Threonine [cytosol]
   Genes: fig_6666666_879901_peg_2086

43. Uracil transport via facilated diffusion
   Uracil [extracellular space] <-> Uracil [cytosol]
   Genes: fig_6666666_879901_peg_1035

44. Uridine transport in via proton symport
   H+ [extracellular space] + Uridine [extracellular space] -> H+ [cytosol] + Uridine [cytosol]
   Genes: fig_6666666_879901_peg_2214